One subsystem of AGORA2 Klebsiella pneumoniae UHKPC32, a genome-scale metabolic model of Klebsiella pneumoniae UHKPC32, version 2.01: 3 reactions and 4 genes.
Reactions are grouped by the subsystem they have in other AGORA2 strains.

1. Glycodeoxycholate hydrolysis by bile salt hydrolase (EC 3.5.1.24), periplasmatic
   Glycodeoxycholic Acid + Water => deoxycholic acid + Glycine + proton  (periplasm)

2. rxn03289
   3alpha,7alpha,12alpha,24-Tetrahydroxy-5beta-cholestanoyl-CoA + Nicotinamide adenine dinucleotide <=> 3alpha,7alpha,12alpha-trihydroxy-24-oxo-5beta-cholestan-26-oyl-CoA(4-) + proton + Nicotinamide adenine dinucleotide - reduced  (cytoplasm)
   Genes: HK48_RS08940 or HK48_RS20605 or WP_071526697.1 or HK48_RS03955

3. Taurodeoxycholate hydrolysis by bile salt hydrolase (EC 3.5.1.24), periplasmatic
   Water + Taurodeoxycholic acid => deoxycholic acid + Taurine  (periplasm)

Subsystem: Bile acid metabolism